Exchange and demand reactions in Latilactobacillus curvatus
Subsystem of Latilactobacillus_curvatus_ELA214002__testmultiplegenomes.RAST.fbamodel (TheMEMOLab/SalmonMicrobialGenomeAtlas_SMGA), a genome-scale metabolic model of Latilactobacillus curvatus. It holds 106 reactions.

Boundary reactions, extracellular_0, both ways: L-methionine R-oxide; Pb; Salicin; Cd2+; GLUM; D-Fructose; Cu2+; D-Mannitol; H+; GLCN; L-Arginine; Ornithine; Maltose; K+; Glycerol; Phosphate; L-Methionine; Citrate; Choline sulfate; Zn2+; Choline; D-Glucose; Sucrose; Dulcose; Spermidine; Carnitine; D-Methionine; L-Aspartate; N-Acetyl-D-glucosamine; Butyro-betaine; Gly-Cys; Ursin; LACT; Putrescine; XAN; Allantoin; Riboflavin; L-Arabinose; Sorbitol; Cytosine; Mg; D-Mannose; Thiamin; L-Lysine; BET; fe3; Mn2+; Co2+; ARSENOBETAINE; L-Methionine S-oxide; Hg2+; TRHL; L-Glutamate; D-Ribose; crotonobetaine; BIOT; O2; Uracil; L-Glutamine; Methanol; Galactose; L-Malate; CELB; N-Acetylmuramate; Cl-; Enterobactin; Fe-enterochlin; CO2; Methane; Na+; H2; H2O; L-Asparagine; Folate; Pyridoxal; L-Phenylalanine; Cbl; L-Leucine; L-Proline; L-Valine; L-Cysteine; S-Adenosyl-L-methionine; Niacin; L-Histidine; L-Isoleucine; L-Tryptophan; L-Tyrosine; Glycine; L-Alanine; PAN; L-Serine; L-Threonine; Heme; Acetate; 1,2-Diacyl-sn-glycerol dioctadecanoyl; ddca; S-Ribosylhomocysteine; 5-Aminolevulinate; 4-Hydroxybenzoate; Myristic acid; Adenosine; D-Arabinose; Chorismate; Ca2+; Sulfate.

Boundary reactions, cytosol_0, both ways: Biomass.